Phenylalanine metabolism in Anaerotignum lactatifermentans (metagenomic species pangenome msp_0242)
Subsystem of Gut microbiome atlas model msp_0242, a genome-scale metabolic model of Anaerotignum lactatifermentans (metagenomic species pangenome msp_0242). It holds 12 reactions.
The model file names no subsystems; reactions are grouped by the subsystem or pathway that their identifiers have in BiGG, VMH, KEGG or MetaCyc, so a group may be only a fragment of its pathway.

1. acetaldehyde:NAD+ oxidoreductase (CoA-acetylating), EC 1.2.1.10
   NAD + CoA + Acetaldehyde => NADH + Acetyl-CoA + H+  (cytosol)

2. L-Phenylalanine:2-oxoglutarate aminotransferase, EC 2.6.1.1, 2.6.1.1, 2.6.1.9, 2.6.1.5, 2.6.1.57, 2.6.1.58, 2.6.1.9
   2-Oxoglutarate + L-Phenylalanine <=> L-Glutamate + Phenylpyruvate  (cytosol)

3. Phenylpyruvate:oxygen oxidoreductase (hydroxylating,decarboxylating), EC 1.13.11.27
   O2 + Phenylpyruvate => CO2 + 2-Hydroxyphenylacetate  (cytosol)

4. N-Benzoylglycine amidohydrolase, EC 3.5.1.32
   H2O + Hippurate <=> Glycine + Benzoate  (cytosol)

5. S-Adenosyl-L-methionine:caffeoyl-CoA 3-O-methyltransferase, EC 2.1.1.104
   S-Adenosyl-L-methionine + Caffeoyl-CoA => S-Adenosyl-homocysteine + H+ + Feruloyl-CoA  (cytosol)

6. Phenylpropanoate:NAD+ delta2-oxidoreductase, EC 1.3.1.31
   NADH + H+ + (E)-Cinnamate => NAD + Phenylpropanoate  (cytosol)

7. 2-phenylacetamide amidohydrolase, EC 3.5.1.4
   H2O + H+ + 2-Phenylacetamide <=> NH3 + PACT  (cytosol)

8. Phenylacetate:CoA ligase, EC 6.2.1.30
   ATP + CoA + PACT => PPi + AMP + Phenylacetyl-CoA  (cytosol)

9. 2-hydroxy-6-ketonona-2,4-dienedioic acid hydrolase, EC 3.7.1.-
   H2O + 2-Hydroxy-6-oxonona-2,4-diene-1,9-dioate => Succinate + H+ + Oxopent-4-enoate  (cytosol)

10. 2-hydroxy-6-ketononotrienedioate hydrolase, EC 3.7.1.-
   H2O + 2-Hydroxy-6-ketononatrienedioate => H+ + Fumarate + Oxopent-4-enoate  (cytosol)

11. (S)-3-hydroxyacyl-CoA:NAD+ oxidoreductase, EC 1.1.1.35
   NADH + H+ + 3-Oxoadipyl-CoA => NAD + (3S)-3-Hydroxyadipyl-CoA  (cytosol)

12. (3S)-3-hydroxyacyl-CoA hydro-lyase, EC 4.2.1.17
   H2O + 5-Carboxy-2-pentenoyl-CoA => (3S)-3-Hydroxyadipyl-CoA  (cytosol)